Cardiolipin Biosynthesis CL(16:0/18:3(9Z,12Z,15Z)/20:3(8Z,11Z,14Z)/20:5(5Z,8Z,11Z,14Z,17Z)) (SMP0083855, PW084873)

Organism: Caenorhabditis elegans
Category: Metabolite Pathway / Metabolic

Reactions
1. NADH + Dihydroxyacetone phosphate + Hydrogen Ion => NAD + Glycerol 3-phosphate; catalyst: Glycerol-3-phosphate dehydrogenase [NAD(+)], cytoplasmic (gpdh-2)
2. Palmityl-CoA + Glycerol 3-phosphate => Coenzyme A + LPA(16:0/0:0); catalyst: Probable glycerol-3-phosphate acyltransferase, mitochondrial (acl-6)
3. alpha-Linolenoyl-CoA + LPA(16:0/0:0) => Coenzyme A + PA(16:0/18:3(9Z,12Z,15Z)); catalyst: Putative 1-acyl-sn-glycerol-3-phosphate acyltransferase acl-1 (acl-1)
4. Transport: PA(16:0/18:3(9Z,12Z,15Z)) [Mitochondrial Outer Membrane] => PA(16:0/18:3(9Z,12Z,15Z)) [Mitochondrial Inner Membrane]
5. PA(16:0/18:3(9Z,12Z,15Z)) + Cytidine triphosphate => CDP-DG(16:0/18:3(9Z,12Z,15Z)) + Pyrophosphate; catalyst: Phosphatidate cytidylyltransferase (cdgs-1); EC 2.7.7.41
6. CDP-DG(16:0/18:3(9Z,12Z,15Z)) + Glycerol 3-phosphate => Cytidine monophosphate + PGP(16:0/18:3(9Z,12Z,15Z)); catalyst: CDP-diacylglycerol--glycerol-3-phosphate 3-phosphatidyltransferase (pgs-1); EC 2.7.8.5
7. Water + PGP(16:0/18:3(9Z,12Z,15Z)) => PG(16:0/18:3(9Z,12Z,15Z)) + Phosphate; catalyst: Uncharacterized protein (F13D11.3)
8. PG(16:0/18:3(9Z,12Z,15Z)) + CDP-DG(20:3(8Z,11Z,14Z)/20:5(5Z,8Z,11Z,14Z,17Z)) => Cytidine monophosphate + CL(16:0/18:3(9Z,12Z,15Z)/20:3(8Z,11Z,14Z)/20:5(5Z,8Z,11Z,14Z,17Z)); catalyst: Probable cardiolipin synthase (CMP-forming) (crls-1)

Linked pathways
Glycolysis via Dihydroxyacetone phosphate

Proteins
Probable glycerol-3-phosphate dehydrogenase 2 (gpdh-2, P34517); Probable cardiolipin synthase (CMP-forming) (crls-1, O01916); Uncharacterized protein (F13D11.3, Q19388); CDP-diacylglycerol--glycerol-3-phosphate 3-phosphatidyltransferase (pgs-1, Q9BL79); Phosphatidate cytidylyltransferase (cdgs-1, P53439); Putative 1-acyl-sn-glycerol-3-phosphate acyltransferase acl-1 (acl-1, Q93841); Probable glycerol-3-phosphate acyltransferase, mitochondrial (acl-6, Q22949)

Metabolites
CDP-DG(16:0/18:3(9Z,12Z,15Z)); CDP-DG(20:3(8Z,11Z,14Z)/20:5(5Z,8Z,11Z,14Z,17Z)); CL(16:0/18:3(9Z,12Z,15Z)/20:3(8Z,11Z,14Z)/20:5(5Z,8Z,11Z,14Z,17Z)); Coenzyme A; Cytidine monophosphate; Cytidine triphosphate; Dihydroxyacetone phosphate; Glycerol 3-phosphate; Hydrogen Ion; LPA(16:0/0:0); NAD; NADH; PA(16:0/18:3(9Z,12Z,15Z)); PG(16:0/18:3(9Z,12Z,15Z)); PGP(16:0/18:3(9Z,12Z,15Z)); Palmityl-CoA; Phosphate; Pyrophosphate; Water; alpha-Linolenoyl-CoA

Description
Cardiolipin (CL) is an important component of the inner mitochondrial membrane where it constitutes about 20% of the total lipid composition. It is essential for the optimal function of numerous enzymes that are involved in mitochondrial energy metabolism (Wikipedia). Cardiolipin biosynthesis occurs mainly in the mitochondria, but there also exists an alternative synthesis route for CDP-diacylglycerol that takes place in the endoplasmic reticulum. This second route may supplement this pathway. All membrane-localized enzymes are coloured dark green in the image. First, dihydroxyacetone phosphate (or glycerone phosphate) from glycolysis is used by the cytosolic enzyme glycerol-3-phosphate dehydrogenase [NAD(+)] to synthesize sn-glycerol 3-phosphate. Second, the mitochondrial outer membrane enzyme glycerol-3-phosphate acyltransferase esterifies an acyl-group to the sn-1 position of sn-glycerol 3-phosphate to form 1-acyl-sn-glycerol 3-phosphate (lysophosphatidic acid or LPA). Third, the enzyme 1-acyl-sn-glycerol-3-phosphate acyltransferase converts LPA into phosphatidic acid (PA or 1,2-diacyl-sn-glycerol 3-phosphate) by esterifying an acyl-group to the sn-2 position of the glycerol backbone. PA is then transferred to the inner mitochondrial membrane to continue cardiolipin synthesis. Fourth, magnesium-dependent phosphatidate cytidylyltransferase catalyzes the conversion of PA into CDP-diacylglycerol. Fifth, CDP-diacylglycerol--glycerol-3-phosphate 3-phosphatidyltransferase synthesizes phosphatidylglycerophosphate (PGP). Sixth, phosphatidylglycerophosphatase and protein-tyrosine phosphatase dephosphorylates PGP to form phosphatidylglycerol (PG). Last, cardiolipin synthase catalyzes the synthesis of cardiolipin by transferring a phosphatidyl group from a second CDP-diacylglycerol to PG.

References
PMID 22409430, PMID 28978773, PMID 26121959, PMID 7906398, PMID 9851916, PMID 24449268